ethylene biosynthesis II (microbes) in Serinicoccus marinus
Subsystem of Serinicoccus-marinus (paromita98/RECONSTRUCTION-OF-GENOME-SCALE-METABOLIC-MODEL), a genome-scale metabolic model of Serinicoccus marinus. It holds 7 reactions and 5 genes.

1. L-Glutamate 5-semialdehyde:NAD+ oxidoreductase, EC 1.2.1.88, 1.5.1.12
   H2O + NAD + L-Glutamate5-semialdehyde => 2 H+ + NADH + L-Glutamate  (cytosol)
   Genes: NZ_CP043808_1_1073696_1075090 or NZ_CP043808_1_118565_117198 or NZ_CP043808_1_1243230_1244666 or NZ_CP043808_1_913564_915120

2. L-glutamate 5-semialdehyde dehydratase (spontaneous)
   L-Glutamate5-semialdehyde => H2O + H+ + 1-Pyrroline-5-carboxylate  (cytosol)

3. (S)-1-pyrroline-5-carboxylate:NAD+ oxidoreductase, EC 1.2.1.88, 1.5.1.12
   2 H2O + NAD + 1-Pyrroline-5-carboxylate => H+ + NADH + L-Glutamate  (cytosol)
   Genes: NZ_CP043808_1_1073696_1075090 or NZ_CP043808_1_118565_117198 or NZ_CP043808_1_1243230_1244666 or NZ_CP043808_1_913564_915120

4. (S)-1-pyrroline-5-carboxylate:NADP+ oxidoreductase, EC 1.2.1.88, 1.5.1.12
   2 H2O + NADP + 1-Pyrroline-5-carboxylate => H+ + L-Glutamate + NADPH  (cytosol)
   Genes: NZ_CP043808_1_1073696_1075090 or NZ_CP043808_1_118565_117198 or NZ_CP043808_1_1243230_1244666 or NZ_CP043808_1_913564_915120

5. L-1-Pyrroline-3-hydroxy-5-carboxylate:NAD+ oxidoreductase, EC 1.2.1.88, 1.5.1.12
   2 H2O + NAD + 3-Hydroxy-L-1-pyrroline-5-carboxylate <=> H+ + NADH + 4-Hydroxy-L-glutamate  (cytosol)
   Genes: NZ_CP043808_1_1073696_1075090 or NZ_CP043808_1_118565_117198 or NZ_CP043808_1_1243230_1244666 or NZ_CP043808_1_913564_915120

6. L-1-Pyrroline-3-hydroxy-5-carboxylate:NADP+ oxidoreductase, EC 1.2.1.88, 1.5.1.12
   2 H2O + NADP + 3-Hydroxy-L-1-pyrroline-5-carboxylate <=> H+ + NADPH + 4-Hydroxy-L-glutamate  (cytosol)
   Genes: NZ_CP043808_1_1073696_1075090 or NZ_CP043808_1_118565_117198 or NZ_CP043808_1_1243230_1244666 or NZ_CP043808_1_913564_915120

7. L-erythro-4-Hydroxyglutamate:NAD+ oxidoreductase, EC 1.2.1.88, 1.5.1.12
   2 H+ + NADH + 4-Hydroxy-L-glutamate <=> H2O + NAD + L-4-Hydroxyglutamatesemialdehyde  (cytosol)
   Genes: NZ_CP043808_1_1073696_1075090 or NZ_CP043808_1_118565_117198 or NZ_CP043808_1_1243230_1244666 or NZ_CP043808_1_450654_451583 or NZ_CP043808_1_913564_915120

Genes: NZ_CP043808_1_1073696_1075090, NZ_CP043808_1_118565_117198, NZ_CP043808_1_1243230_1244666, NZ_CP043808_1_913564_915120, NZ_CP043808_1_450654_451583